# Cardiolipin Biosynthesis CL(16:1(9Z)/18:1(11Z)/18:2(9Z,12Z)/16:1(9Z)) (SMP0077862, PW078878)

Organism: Bos taurus
Category: Metabolite Pathway / Metabolic
Propagated by homology from SMP0027664

## Description
Cardiolipin (CL) is an important component of the inner mitochondrial membrane where it constitutes about 20% of the total lipid composition. It is essential for the optimal function of numerous enzymes that are involved in mitochondrial energy metabolism. (Wikipedia) Cardiolipin biosynthesis occurs mainly in the mitochondria, but there also exists an alternative synthesis route for CDP-diacylglycerol that takes place in the endoplasmic reticulum. This second route may supplement this pathway. All membrane-localized enzymes are coloured dark green in the image. First, dihydroxyacetone phosphate (or glycerone phosphate) from glycolysis is used by the cytosolic enzyme glycerol-3-phosphate dehydrogenase [NAD(+)] to synthesize sn-glycerol 3-phosphate. Second, the mitochondrial outer membrane enzyme glycerol-3-phosphate acyltransferase esterifies an acyl-group to the sn-1 position of sn-glycerol 3-phosphate to form 1-acyl-sn-glycerol 3-phosphate (lysophosphatidic acid or LPA). Third, the enzyme 1-acyl-sn-glycerol-3-phosphate acyltransferase converts LPA into phosphatidic acid (PA or 1,2-diacyl-sn-glycerol 3-phosphate) by esterifying an acyl-group to the sn-2 position of the glycerol backbone. PA is then transferred to the inner mitochondrial membrane to continue cardiolipin synthesis. Fourth, magnesium-dependent phosphatidate cytidylyltransferase catalyzes the conversion of PA into CDP-diacylglycerol. Fifth, CDP-diacylglycerol--glycerol-3-phosphate 3-phosphatidyltransferase synthesizes phosphatidylglycerophosphate (PGP). Sixth, phosphatidylglycerophosphatase and protein-tyrosine phosphatase dephosphorylates PGP to form phosphatidylglycerol (PG). Last, cardiolipin synthase catalyzes the synthesis of cardiolipin by transferring a phosphatidyl group from a second CDP-diacylglycerol to PG. It requires a divalent metal cation cofactor.

## Steps
1. NADH + Dihydroxyacetone phosphate + Hydrogen Ion => NAD + Glycerol 3-phosphate; catalyst: Glycerol-3-phosphate dehydrogenase [NAD(+)], cytoplasmic (GPD1)
2. Palmitoleyl-CoA + Glycerol 3-phosphate => Coenzyme A + LPA(16:1(9Z)/0:0); catalyst: Dihydroxyacetone phosphate acyltransferase (GNPAT)
3. LPA(16:1(9Z)/0:0) + cis-Vaccenoyl-CoA => Coenzyme A + PA(16:1(9Z)/18:1(11Z)); catalyst: 1-acyl-sn-glycerol-3-phosphate acyltransferase delta (AGPAT4)
4. Transport: PA(16:1(9Z)/18:1(11Z)) [Mitochondrial Outer Membrane] => PA(16:1(9Z)/18:1(11Z)) [Mitochondrial Inner Membrane]
5. PA(16:1(9Z)/18:1(11Z)) + Cytidine triphosphate => CDP-DG(16:1(9Z)/18:1(11Z)) + Pyrophosphate; catalyst: Phosphatidate cytidylyltransferase 2 (CDS2); EC 2.7.7.41
6. CDP-DG(16:1(9Z)/18:1(11Z)) + Glycerol 3-phosphate => Cytidine monophosphate + PGP(16:1(9Z)/18:1(11Z)); catalyst: CDP-diacylglycerol--glycerol-3-phosphate 3-phosphatidyltransferase, mitochondrial (PGS1); EC 2.7.8.5
7. Water + PGP(16:1(9Z)/18:1(11Z)) => PG(16:1(9Z)/18:1(11Z)) + Phosphate; catalyst: Protein tyrosine phosphatase, mitochondrial 1 (PTPMT1)
8. PG(16:1(9Z)/18:1(11Z)) + CDP-DG(18:2(9Z,12Z)/16:1(9Z)) => Cytidine monophosphate + CL(16:1(9Z)/18:1(11Z)/18:2(9Z,12Z)/16:1(9Z)); catalyst: CRLS1 protein (CRLS1)

## Linked pathways
Glycolysis via Dihydroxyacetone phosphate

## Proteins
Glycerol-3-phosphate dehydrogenase [NAD(+)], cytoplasmic (GPD1, Q5EA88); Phosphatidate cytidylyltransferase 2 (CDS2, A0JNC1); Dihydroxyacetone phosphate acyltransferase (GNPAT, A4IF87); CDP-diacylglycerol--glycerol-3-phosphate 3-phosphatidyltransferase, mitochondrial (PGS1, Q2KJ28); CRLS1 protein (CRLS1, A5PJS7); Protein tyrosine phosphatase, mitochondrial 1 (PTPMT1, Q2NKZ7); 1-acyl-sn-glycerol-3-phosphate acyltransferase delta (AGPAT4, Q5E9R2)

## Metabolites
CDP-DG(16:1(9Z)/18:1(11Z)); CDP-DG(18:2(9Z,12Z)/16:1(9Z)); CL(16:1(9Z)/18:1(11Z)/18:2(9Z,12Z)/16:1(9Z)); Coenzyme A; Cytidine monophosphate; Cytidine triphosphate; Dihydroxyacetone phosphate; Glycerol 3-phosphate; Hydrogen Ion; LPA(16:1(9Z)/0:0); NAD; NADH; PA(16:1(9Z)/18:1(11Z)); PG(16:1(9Z)/18:1(11Z)); PGP(16:1(9Z)/18:1(11Z)); Palmitoleyl-CoA; Phosphate; Pyrophosphate; Water; cis-Vaccenoyl-CoA

## References
PMID 22409430, PMID 16305752, PMID 19393038